One subsystem of Lactobacillus rhamnosus strain 186_LRHA (Tjmoutinho/Lactobacillus), a genome-scale metabolic model of Lacticaseibacillus rhamnosus: 6 reactions and 1 gene.
The model file names no subsystems; reactions are grouped by the subsystem or pathway that their identifiers have in BiGG, VMH, KEGG or MetaCyc, so a group may be only a fragment of its pathway.

1. Hexanoyl-CoA:acetyl-CoA C-acyltransferase, EC 2.3.1.16
   Acetyl-CoA + Hexanoyl-CoA <=> CoA + 3-Oxooctanoyl-CoA  (cytosol)
   Genes: 47715__SBML_DOTeSBML_DOT__peg_._498

2. Octanoyl-CoA:acetyl-CoA C-acyltransferase, EC 2.3.1.16
   Acetyl-CoA + Octanoyl-CoA <=> CoA + 3-Oxodecanoyl-CoA  (cytosol)
   Genes: 47715__SBML_DOTeSBML_DOT__peg_._498

3. myristoyl-CoA:acetylCoA C-myristoyltransferase, EC 2.3.1.155, 2.3.1.16
   Acetyl-CoA + Myristoyl-CoA <=> CoA + 3-Oxopalmitoyl-CoA  (cytosol)
   Genes: 47715__SBML_DOTeSBML_DOT__peg_._498

4. Decanoyl-CoA:acetyl-CoA C-acyltransferase, EC 2.3.1.16
   Acetyl-CoA + Decanoyl-CoA <=> CoA + 3-Oxododecanoyl-CoA  (cytosol)
   Genes: 47715__SBML_DOTeSBML_DOT__peg_._498

5. butanoyl-CoA:acetyl-CoA C-butanoyltransferase, EC 2.3.1.16, 2.3.1.9
   Acetyl-CoA + Butyryl-CoA <=> CoA + 3-Oxohexanoyl-CoA  (cytosol)
   Genes: 47715__SBML_DOTeSBML_DOT__peg_._498 or 47715__SBML_DOTeSBML_DOT__peg_._498

6. Lauroyl-CoA:acetyl-CoA C-acyltransferase, EC 2.3.1.16
   Acetyl-CoA + Lauroyl-CoA <=> CoA + 3-Oxotetradecanoyl-CoA  (cytosol)
   Genes: 47715__SBML_DOTeSBML_DOT__peg_._498

Subsystem: Fatty acid elongation